GCF_000024405.1 (allons42/eBiota): Purine metabolism
Organism: an organism or community that the file does not name
3 reactions and 2 genes.
The model file names no subsystems; reactions are grouped by the subsystem or pathway that their identifiers have in BiGG, VMH, KEGG or MetaCyc, so a group may be only a fragment of its pathway.

1. Allantoin transport in via proton symport (ALLTNt2r)
   Allantoin [extracellular space] + H+ [extracellular space] <-> Allantoin [cytosol] + H+ [cytosol]

2. Deoxyadenosine kinase (DADNK), EC 2.7.1.76
   ATP + Deoxyadenosine -> ADP + DAMP + H+  (cytosol)
   Genes: WP_012860579.1

3. Nucleoside diphosphate kinase  ATPIDP (NDPK9), EC 2.7.4.6
   ATP + IDP -> ADP + ITP  (cytosol)
   Genes: WP_012860645.1